SRR9206196.asm1 (Gibbons-Lab/2021_microbiome_course_data): Membrane Lipid Metabolism
Organism: an organism or community that the file does not name
16 reactions and 9 genes.
The model file names no subsystems; reactions are grouped by the subsystem or pathway that their identifiers have in BiGG, VMH, KEGG or MetaCyc, so a group may be only a fragment of its pathway.

- Acetyl-CoA + Hexanoyl-CoA (n-C6:0CoA) <-> 3-Oxooctanoyl-CoA + Coenzyme A in the cytosol. Acetyl-CoA C-acyltransferase (hexanoyl-CoA) (r) (EC 2.3.1.9), no gene assigned.
- Acetyl-CoA + ATP + Bicarbonate -> ADP + H+ + Malonyl CoA + Phosphate in the cytosol. Acetyl-CoA carboxylase (EC 6.4.1.2), encoded by k141_181_102 or k141_181_104 or k141_181_39 or (k141_181_102 and k141_251_406).
- Acyl carrier protein + Malonyl CoA <-> Coenzyme A + Malonyl-[acyl-carrier protein] in the cytosol. Malonyl-CoA-ACP transacylase (EC 2.3.1.-, 2.3.1.0, 2.3.1.39, 2.3.1.85, 2.3.1.86), encoded by k141_85_83 or (k141_67_21 and k141_85_83).
- Flavin adenine dinucleotide oxidized + Hexanoyl-CoA (n-C6:0CoA) <-> Flavin adenine dinucleotide reduced + Trans-Hex-2-enoyl-CoA in the cytosol. Acyl-CoA dehydrogenase (hexanoyl-CoA) (EC 1.3.99.3), encoded by k141_181_154.
- Flavin adenine dinucleotide oxidized + Octanoyl-CoA (n-C8:0CoA) <-> Flavin adenine dinucleotide reduced + Trans-Oct-2-enoyl-CoA in the cytosol. Acyl-CoA dehydrogenase (octanoyl-CoA) (EC 1.3.3.6, 1.3.8.7, 1.3.8.8, 1.3.99.-, 1.3.99.3), encoded by k141_181_154.
- Decanoyl-CoA (n-C10:0CoA) + Flavin adenine dinucleotide oxidized <-> Trans-Dec-2-enoyl-CoA + Flavin adenine dinucleotide reduced in the cytosol. Acyl-CoA dehydrogenase (decanoyl-CoA) (EC 1.3.99.3), encoded by k141_181_154.
- Dodecanoyl-CoA (n-C12:0CoA) + Flavin adenine dinucleotide oxidized <-> Trans-Dodec-2-enoyl-CoA + Flavin adenine dinucleotide reduced in the cytosol. Acyl-CoA dehydrogenase (dodecanoyl-CoA) (EC 1.3.3.6, 1.3.8.7, 1.3.8.8, 1.3.99.-, 1.3.99.3), encoded by k141_181_154.
- Flavin adenine dinucleotide oxidized + Tetradecanoyl-CoA (n-C14:0CoA) <-> Flavin adenine dinucleotide reduced + Trans-Tetradec-2-enoyl-CoA in the cytosol. Acyl-CoA dehydrogenase (tetradecanoyl-CoA) (EC 1.3.3.6, 1.3.8.7, 1.3.8.8, 1.3.8.9, 1.3.99.-, 1.3.99.3), encoded by k141_181_154.
- Tetradecenoyl-CoA (n-C14:1CoA) <-> Trans-Tetradec-2-enoyl-CoA in the cytosol. 3-cis-2-trans-enoyl-CoA isomerase (EC 5.3.3.8), no gene assigned.
- Flavin adenine dinucleotide oxidized + Palmitoyl-CoA (n-C16:0CoA) <-> Flavin adenine dinucleotide reduced + Trans-Hexadec-2-enoyl-CoA in the cytosol. Acyl-CoA dehydrogenase (hexadecanoyl-CoA) (EC 1.3.3.6, 1.3.8.7, 1.3.8.8, 1.3.8.9, 1.3.99.-, 1.3.99.3), encoded by k141_181_154.
- Flavin adenine dinucleotide oxidized + Stearoyl-CoA (n-C18:0CoA) <-> Flavin adenine dinucleotide reduced + Trans-Octadec-2-enoyl-CoA in the cytosol. Acyl-CoA dehydrogenase (octadecanoyl-CoA), encoded by k141_181_154.
- Acetyl-CoA + Propanoyl-CoA <-> 3-Ocopentanoyl-CoA + Coenzyme A in the cytosol. Acetyl-CoA C-acyltransferase (3-oxovaleryl-CoA), no gene assigned.
- 3-Ocopentanoyl-CoA + H+ + Nicotinamide adenine dinucleotide - reduced <-> 3-Hydroxypentoyl-CoA + Nicotinamide adenine dinucleotide in the cytosol. 3-hydroxyacyl-CoA dehydrogenase (3-hydroxyacyl-CoA dehydrogenase (3-oxovaleryl-CoA)), no gene assigned.
- 3-Hydroxypentoyl-CoA <-> H2O + Pent-2-enoyl-CoA in the cytosol. 3-hydroxyacyl-CoA dehydratase (3-hydroxypentanoyl-CoA), no gene assigned.
- Butanoyl-CoA + Flavin adenine dinucleotide oxidized -> Crotonoyl-CoA + Flavin adenine dinucleotide reduced in the cytosol. Acyl-CoA dehydrogenase (butanoyl-CoA) (EC 1.3.3.6, 1.3.8.1, 1.3.8.7, 1.3.99.-, 1.3.99.3), encoded by k141_181_154.
- Crotonoyl-CoA + Flavin adenine dinucleotide reduced -> Butanoyl-CoA + Flavin adenine dinucleotide oxidized in the cytosol. Acyl-CoA dehydrogenase (butanoyl-CoA), encoded by k141_181_154 or k141_181_155 or k141_181_156.